AGORA2 Streptococcus agalactiae CCUG 38383: Pyruvate metabolism
Organism: Streptococcus agalactiae CCUG 38383
16 reactions and 20 genes.

1. acetaldehyde dehydrogenase (acetylating), EC 1.2.1.10
   Acetaldehyde + CoA + NAD+ <-> Acetyl-CoA + H+ + NADH  (cytosol)
   Genes: SAG0066_08885

2. Acetyl-CoA:carbon-dioxide ligase (ADP-forming), EC 6.4.1.2
   Acetyl-CoA + Carboxybiotin-carboxyl-carrier protein -> Holocarboxylase (biotin covalent bound to Lys residue of apoC) + Malonyl-CoA  (cytosol)
   Genes: SAG0066_09950 and SAG0066_09955

3. phosphotransacetylase, EC 2.3.1.8
   Acetyl-CoA + phosphate <-> Acetyl phosphate + CoA  (cytosol)
   Genes: SAG0066_03660

4. acetate kinase, EC 2.7.2.1
   Acetate + ATP <-> Acetyl phosphate + ADP  (cytosol)
   Genes: SAG0066_07170

5. acetoin dehydrogenase, EC 1.1.1.5
   (R)-Acetoin + NAD+ -> Diacetyl + H+ + NADH  (cytosol)
   Genes: SAG0066_00490

6. alcohol dehydrogenase (glycerol), EC 1.1.1.1
   D-Glyceraldehyde + H+ + NADH <-> Glycerol + NAD+  (cytosol)
   Genes: SAG0066_08885 or SAG0066_08880

7. L-Lactate dehydrogenase, irreversible
   2 Ferricytochrome c + L-lactate -> 2 Ferrocytochrome C + 2 H+ + Pyruvate  (cytosol)
   Genes: SAG0066_07960 or SAG0066_01555

8. 2-aceto-2-hydroxybutanoate synthase, EC 2.2.1.6
   2-Oxobutanoate + H+ + Pyruvate -> (S)-2-Aceto-2-hydroxybutanoate + CO2  (cytosol)

9. pyruvate formate lyase, EC 2.3.1.54
   CoA + Pyruvate -> Acetyl-CoA + Formate  (cytosol)
   Genes: (SAG0066_09160 or SAG0066_05160) or (SAG0066_09190 or SAG0066_07675)

10. L-Lactate dehydrogenase (ubiquinone), EC 1.1.2.3
   L-lactate + Ubiquinone-8 -> Pyruvate + Ubiquinol-8  (cytosol)
   Genes: SAG0066_07960 or SAG0066_01555

11. L-Lactate dehydrogenase (menaquinone), EC 1.1.2.3
   L-lactate + Menaquinone 8 -> Menaquinol 8 + Pyruvate  (cytosol)
   Genes: SAG0066_01555 or SAG0066_07960

12. Malic Enzyme (NADP), EC 1.1.1.40
   L-malate + NADP+ -> CO2 + NADPH + Pyruvate  (cytosol)
   Genes: SAG0066_02460

13. phosphoenolpyruvate carboxylase, reversible, EC 4.1.1.31
   H+ + Oxaloacetate + phosphate <-> CO2 + H2O + Phosphoenolpyruvate  (cytosol)
   Genes: SAG0066_01035

14. Dihydroxyacetone phosphotransferase, EC 2.7.1.121
   glycerone + Phosphoenolpyruvate -> Dihydroxyacetone phosphate + Pyruvate  (cytosol)
   Genes: SAG0066_05535 or SAG0066_05535 or SAG0066_05540 or SAG0066_05545

15. Hydroxyacylglutathione Hydrolase, EC 3.1.2.6
   H2O + (R)-S-lactoylglutathionate(1-) -> Reduced glutathione + H+ + D-lactate  (cytosol)
   Genes: SAG0066_00485

16. Lactoylglutathione Lyase, EC 4.4.1.5
   Reduced glutathione + methylglyoxal -> (R)-S-lactoylglutathionate(1-)  (cytosol)
   Genes: SAG0066_06310

Genes: SAG0066_08885, SAG0066_09950, SAG0066_09955, SAG0066_07170, SAG0066_00490, SAG0066_08880, SAG0066_05535, SAG0066_05540, SAG0066_05545, SAG0066_00485, SAG0066_06310, SAG0066_07960, SAG0066_01555, SAG0066_02460, SAG0066_09160, SAG0066_05160, SAG0066_09190, SAG0066_07675, SAG0066_01035, SAG0066_03660